A KEGG organism pathway
Organism: Lactobacillus acidophilus NCFM (Prokaryotes > Bacteria > Bacilli > Lactobacillus)
Derived from the reference map by orthology, which does not show that the pathway is active here.

Genes:
  LBA0706: DNA polymerase III alpha chain [K02342; EC 2.7.7.7]
  LBA1648: DNA polymerase III [K02342; EC 2.7.7.7]
  LBA0955: DNA polymerase III alpha-chain [K02337; EC 2.7.7.7]
  LBA1261: DNA polymerase III alpha chain [K03763; EC 2.7.7.7]
  LBA0376: DNA polymerase III (DNA directed) gamma-tau [K02343; EC 2.7.7.7]
  LBA0383: DNA polymerase III, delta subunit [K02341; EC 2.7.7.7]
  LBA0840: putative DNA polymerase III, delta subunit [K02340; EC 2.7.7.7]
  dnaN (LBA0002): DNA polymerase III, beta chain [K02338; EC 2.7.7.7]
  dnaB (LBA0013): replicative DNA helicase [K02314; EC 5.6.2.3]
  LBA1197: DNA primase [K02316; EC 2.7.7.101]
  LBA0008: single-stranded DNA-binding protein [K03111]
  LBA0121: putative ribonuclease H [K03469; EC 3.1.26.4]
  LBA0979: Ribonuclease HII [K03470; EC 3.1.26.4]
  polA (LBA1550): DNA polymerase I [K02335; EC 2.7.7.7]
  dnlJ (LBA0529): DNA ligase [K01972; EC 6.5.1.2]

The pathway described above: DNA replication - Lactobacillus acidophilus NCFM
KEGG pathway lac03030
Class: Genetic Information Processing > Replication and repair

A complex network of interacting proteins and enzymes is required for DNA replication. Generally, DNA replication follows a multistep enzymatic pathway. At the DNA replication fork, a DNA helicase (DnaB or MCM complex) precedes the DNA synthetic machinery and unwinds the duplex parental DNA in cooperation with the SSB or RPA. On the leading strand, replication occurs continuously in a 5 to 3 direction, whereas on the lagging strand, DNA replication occurs discontinuously by synthesis and joining of short Okazaki fragments. In prokaryotes, the leading strand replication apparatus consists of a DNA polymerase (pol III core), a sliding clamp (beta), and a clamp loader (gamma delta complex). The DNA primase (DnaG) is needed to form RNA primers. Normally, during replication of the lagging-strand DNA template, an RNA primer is removed either by an RNase H or by the 5 to 3 exonuclease activity of DNA pol I, and the DNA ligase joins the Okazaki fragments. In eukaryotes, three DNA polymerases (alpha, delta, and epsilon) have been identified. DNA primase forms a permanent complex with DNA polymerase alpha. PCNA and RFC function as a clamp and a clamp loader. FEN 1 and RNase H1 remove the RNA from the Okazaki fragments and DNA ligase I joins the DNA.
